Generated by homology with MetaCyc database (JunGeng/Microbiota-D3), a genome-scale metabolic model of Blautia obeum ATCC 29174: subsystems with one or two reactions (part 3 of 4)

acetylene degradation
1. acetate kinase, EC 2.7.2.1
   acetate + ATP <-> acetyl phosphate + ADP  (system)
   Genes: NQ503_RS10240
2. phosphate acetyltransferase;phosphotransacetylase, EC 2.3.1.8
   acetyl-CoA + phosphate <-> acetyl phosphate + CoA  (system)
   Genes: pta or WP_044926184.1

ethanolamine utilization
1. acetate kinase, EC 2.7.2.1
   acetate + ATP <-> acetyl phosphate + ADP  (system)
   Genes: NQ503_RS10240
2. phosphate acetyltransferase;phosphotransacetylase, EC 2.3.1.8
   acetyl-CoA + phosphate <-> acetyl phosphate + CoA  (system)
   Genes: pta or WP_044926184.1

gallate degradation III (anaerobic)
1. acetate kinase, EC 2.7.2.1
   acetate + ATP <-> acetyl phosphate + ADP  (system)
   Genes: NQ503_RS10240
2. phosphate acetyltransferase;phosphotransacetylase, EC 2.3.1.8
   acetyl-CoA + phosphate <-> acetyl phosphate + CoA  (system)
   Genes: pta or WP_044926184.1

glycine degradation (Stickland reaction)
1. acetate kinase, EC 2.7.2.1
   acetate + ATP <-> acetyl phosphate + ADP  (system)
   Genes: NQ503_RS10240

pyruvate fermentation to acetate II
1. acetate kinase, EC 2.7.2.1
   acetate + ATP <-> acetyl phosphate + ADP  (system)
   Genes: NQ503_RS10240
2. phosphate acetyltransferase;phosphotransacetylase, EC 2.3.1.8
   acetyl-CoA + phosphate <-> acetyl phosphate + CoA  (system)
   Genes: pta or WP_044926184.1

protein N-glycosylation (bacterial)
1. N,N'-diacetylbacilliosaminyl-1-phosphate transferase, EC 2.7.8.36
   UDP-N,N'-diacetylbacillosamine + tri-trans,hepta-cis-undecaprenyl phosphate -> N,N'-diacetyl-alpha-D-bacillosaminyl-diphospho-tri-trans,hepta-cis-undecaprenol + UMP  (system)
   Genes: WP_005426422.1
   Evidence: PMID 16618123

protein O-glycosylation (Neisseria)
1. N,N'-diacetylbacilliosaminyl-1-phosphate transferase, EC 2.7.8.36
   UDP-N,N'-diacetylbacillosamine + tri-trans,hepta-cis-undecaprenyl phosphate -> N,N'-diacetyl-alpha-D-bacillosaminyl-diphospho-tri-trans,hepta-cis-undecaprenol + UMP  (system)
   Genes: WP_005426422.1
   Evidence: PMID 16618123

UDP-N,N'-diacetylbacillosamine biosynthesis
1. UDP-4-amino-4,6-dideoxy-alpha-D-N-acetyl-D-glucosamine N-acetyltransferase, EC 2.3.1.203
   acetyl-CoA + UDP-N-acetylbacillosamine -> CoA + UDP-N,N'-diacetylbacillosamine + H+  (system)
   Genes: WP_005426422.1
2. UDP-N-acetylglucosamine 4,6-dehydratase (configuration-retaining);UDP-N-acetylglucosamine C-6 dehydratase, EC 4.2.1.135
   UDP-N-acetyl-alpha-D-glucosamine -> UDP-2-acetamido-2,6-dideoxy-alpha-D-xylo-hex-4-ulose + H2O  (system)
   Genes: NQ503_RS07680 or NQ503_RS06190
   Evidence: PMID 6286454, 16286454, 21506607

UDP-N-acetyl-alpha-D-fucosamine biosynthesis
1. UDP-N-acetylglucosamine 4,6-dehydratase (configuration-retaining);UDP-N-acetylglucosamine C-6 dehydratase, EC 4.2.1.135
   UDP-N-acetyl-alpha-D-glucosamine -> UDP-2-acetamido-2,6-dideoxy-alpha-D-xylo-hex-4-ulose + H2O  (system)
   Genes: NQ503_RS07680 or NQ503_RS06190
   Evidence: PMID 6286454, 16286454, 21506607

UDP-N-acetyl-alpha-D-quinovosamine biosynthesis
1. UDP-N-acetylglucosamine 4,6-dehydratase (configuration-retaining);UDP-N-acetylglucosamine C-6 dehydratase, EC 4.2.1.135
   UDP-N-acetyl-alpha-D-glucosamine -> UDP-2-acetamido-2,6-dideoxy-alpha-D-xylo-hex-4-ulose + H2O  (system)
   Genes: NQ503_RS07680 or NQ503_RS06190
   Evidence: PMID 6286454, 16286454, 21506607

palmitoleate biosynthesis I (from (5Z)-dodec-5-enoate)
1. 3-oxo-cis-Delta9-hexadecenoyl-[acp] reductase, EC 1.1.1.100
   3-oxo-cis-D9-hexadecenoyl-ACPs + NADPH + H+ -> 3-hydroxy-cis-D9-hexaecenoyl-ACPs + NADP+  (system)
   Genes: fabG
2. 3-oxo-cis-Delta7-tetradecenoyl-[acp] reductase, EC 1.1.1.100
   3-oxo-cis-D7-tetradecenoyl-ACPs + NADPH + H+ -> 3-hydroxy-cis-D7-tetraecenoyl-ACPs + NADP+  (system)
   Genes: fabG

palmitate biosynthesis I (animals and fungi)
1. (R)3-hydroxydecenoyl-[acp]-[acyl-carrier protein]hydro-lyase (trans-Delta2-decenoyl-[acyl-carrier-protein]-forming);(R)-3-hydroxydecanoyl-[acp] dehydratase;(3R)-3-hydroxydecanoyl-[acyl-carrier protein] dehydratase;3-hydroxydecanoyl-[acp] dehydrase;(3R)-3-hydroxydecanoyl-[acp] dehydratase;3-hydroxydecanoyl-[acyl-carrier-protein] dehydratase, EC 2.3.1.86, 2.3.1.85, 4.2.1.59
   (R)-3-Hydroxydecanoyl-[acyl-carrier protein] -> O-(S-2E-decenoylpantetheine-4'-phosphoryl)-L-serine residue + H2O  (system)
   Genes: fabZ
2. acetoacetyl-[acp] reductase;acetoacyl-[acp] reductase;acetoacetyl-[acyl-carrier-protein]:NADPH+ oxidoreductase;acetoacetyl-[acyl-carrier protein] reductase;3-oxoacyl-[acyl-carrier-protein] reductase, EC 2.3.1.86, 2.3.1.85, 1.1.1.100
   Acetoacetyl-ACP + NADPH + H+ -> Beta-3-hydroxybutyryl-ACPs + NADP+  (system)
   Genes: fabG

palmitate biosynthesis II (bacteria and plants)
1. (R)3-hydroxydecenoyl-[acp]-[acyl-carrier protein]hydro-lyase (trans-Delta2-decenoyl-[acyl-carrier-protein]-forming);(R)-3-hydroxydecanoyl-[acp] dehydratase;(3R)-3-hydroxydecanoyl-[acyl-carrier protein] dehydratase;3-hydroxydecanoyl-[acp] dehydrase;(3R)-3-hydroxydecanoyl-[acp] dehydratase;3-hydroxydecanoyl-[acyl-carrier-protein] dehydratase, EC 2.3.1.86, 2.3.1.85, 4.2.1.59
   (R)-3-Hydroxydecanoyl-[acyl-carrier protein] -> O-(S-2E-decenoylpantetheine-4'-phosphoryl)-L-serine residue + H2O  (system)
   Genes: fabZ
2. acetoacetyl-[acp] reductase;acetoacyl-[acp] reductase;acetoacetyl-[acyl-carrier-protein]:NADPH+ oxidoreductase;acetoacetyl-[acyl-carrier protein] reductase;3-oxoacyl-[acyl-carrier-protein] reductase, EC 2.3.1.86, 2.3.1.85, 1.1.1.100
   Acetoacetyl-ACP + NADPH + H+ -> Beta-3-hydroxybutyryl-ACPs + NADP+  (system)
   Genes: fabG

CDP-D-arabitol biosynthesis
1. D-xylulose-5-phosphate cytidylyltransferase
   CTP + H+ + D-xylulose 5-phosphate -> CDP-D-xylulose + diphosphate  (system)
   Genes: NQ503_RS07745
   Evidence: PMID 22328666
2. CDP-D-xylulose reductase
   CDP-D-xylulose + NADH-P-OR-NOP + H+ -> CDP-D-arabinitol + NAD(P)+  (system)
   Genes: NQ503_RS07750
   Evidence: PMID 22328666

nicotine degradation IV
1. pesudooxynicotine oxidase;pseudooxynicotine oxidase, EC 1.4.3.24
   pseudooxynicotine + oxygen + H2O -> 4-oxo-4-(pyridin-3-yl)butanal + hydrogen peroxide + methylamine  (system)
   Genes: ltrA or NQ503_RS00470
2. 3-succinoylsemialdehyde-pyridine dehydrogenase, EC 1.2.1.83
   4-oxo-4-(pyridin-3-yl)butanal + NADP+ + H2O -> 4-oxo-4-(3-pyridyl)-butanoate + NADPH + 2 H+  (system)
   Genes: ltrA or NQ503_RS00470

fatty acid elongation -- saturated
1. NADPH-dependent beta-ketoacyl reductase;(3R)-3-hydroxyacyl-[acyl-carrier protein]:NADP+ oxidoreductase;3-oxoacyl-[ACP] reductase, EC 2.3.1.86, 2.3.1.85, 1.1.1.100
   3-Oxoacyl-[acyl-carrier protein] + NADPH + H+ -> NADP+ + (R)-3-Hydroxyacyl-[acyl-carrier protein]  (system)
   Genes: fabG

S-methyl-5-thio-alpha-D-ribose 1-phosphate degradation I
1. 2-oxoglutaramate amidase;2-oxoglutaramate omega-amidase;2-ketoglutaramate amidase, EC 3.5.1.111
   2-oxoglutaramate + H2O -> 2-oxoglutarate + ammonium  (system)
   Genes: NQ503_RS16085
   Evidence: PMID 21288482

nicotine degradation I (pyridine pathway)
1. 2-oxoglutaramate amidase;2-oxoglutaramate omega-amidase;2-ketoglutaramate amidase, EC 3.5.1.111
   2-oxoglutaramate + H2O -> 2-oxoglutarate + ammonium  (system)
   Genes: NQ503_RS16085
   Evidence: PMID 21288482

D-serine metabolism
1. serine racemase, EC 5.1.1.18
   L-serine -> D-serine  (system)
   Genes: alr

vancomycin resistance II
1. serine racemase, EC 5.1.1.18
   L-serine -> D-serine  (system)
   Genes: alr

3-methylbutanol biosynthesis (engineered)
1. (2R,3S)-3-isopropylmalate hydro-lyase (2-isopropylmaleate-forming)
   (2R,3S)-3-isopropylmalate <-> 2-isopropylmaleate + H2O  (system)
   Genes: NQ503_RS06220 or NQ503_RS06215 or NQ503_RS06210 or NQ503_RS06225
2. 3-isopropylmalate dehydratase;(2S)-2-isopropylmalate hydro-lyase (2-isopropylmaleate-forming)
   2-isopropylmaleate + H2O <-> (2S)-2-isopropylmalate  (system)
   Genes: NQ503_RS06220 or NQ503_RS06215 or NQ503_RS06210 or NQ503_RS06225

L-leucine biosynthesis
1. (2R,3S)-3-isopropylmalate hydro-lyase (2-isopropylmaleate-forming)
   (2R,3S)-3-isopropylmalate <-> 2-isopropylmaleate + H2O  (system)
   Genes: NQ503_RS06220 or NQ503_RS06215 or NQ503_RS06210 or NQ503_RS06225
2. 3-isopropylmalate dehydratase;(2S)-2-isopropylmalate hydro-lyase (2-isopropylmaleate-forming)
   2-isopropylmaleate + H2O <-> (2S)-2-isopropylmalate  (system)
   Genes: NQ503_RS06220 or NQ503_RS06215 or NQ503_RS06210 or NQ503_RS06225

cis-vaccenate biosynthesis
1. 3-oxo-cis-vaccenoyl-[acp] reductase, EC 1.1.1.100
   3-oxo-cis-vaccenoyl-ACPs + NADPH + H+ -> NADP+ + (R)-3-hydroxy-cis-vacc-11-enoyl-[acp]  (system)
   Genes: fabG

peptidoglycan biosynthesis IV (Enterococcus faecium)
1. UDP-N-acetylmuramoyl-L-alanyl-D-glutamyl-meso-2,6-diaminopimelyl-D-alanyl-D-alanine:di-trans,poly-cis-undecaprenyl phosphate phospho-N-acetylmuramoyl-pentapeptide-transferase, EC 2.7.8.13
   UDP-N-acetyl-alpha-D-muramoyl-L-alanyl-gamma-D-glutamyl-L-lysyl-D-alanyl-D-alanine + di-trans,octa-cis-undecaprenyl phosphate <-> undecaprenyl-diphospho-N-acetylmuramoyl-L-alanyl-gamma-D-glutamyl-L-lysyl- D-alanyl-D-alanine + UMP  (system)
   Genes: mraY
2. UDP-N-acetylglucosamine--N-acetylmuramyl-(pentapeptide) pyrophosphoryl-undecaprenol N-acetylglucosamine transferase, EC 2.4.1.227
   undecaprenyl-diphospho-N-acetylmuramoyl-L-alanyl-gamma-D-glutamyl-L-lysyl- D-alanyl-D-alanine + UDP-N-acetyl-alpha-D-glucosamine -> ditrans,octacis-undecaprenyldiphospho-N-acetyl-(N-acetyl-beta-D-glucosaminyl)muramoyl-L-alanyl-gamma-D-glutamyl-L-lysyl-D-alanyl-D-alanine + H+ + UDP  (system)
   Genes: NQ503_RS02215

fatty acid biosynthesis initiation II
1. [acyl-carrier-protein] S-acetyltransferase;acetyl CoA:ACP transacylase;acetyl-CoA:ACP transacylase, EC 2.3.1.86, 2.3.1.85, 2.3.1.38
   acetyl-CoA + Acyl carrier protein <-> Acetyl-ACP + CoA  (system)
   Genes: NQ503_RS01435

superpathway of fatty acid biosynthesis initiation (E. coli)
1. [acyl-carrier-protein] S-acetyltransferase;acetyl CoA:ACP transacylase;acetyl-CoA:ACP transacylase, EC 2.3.1.86, 2.3.1.85, 2.3.1.38
   acetyl-CoA + Acyl carrier protein <-> Acetyl-ACP + CoA  (system)
   Genes: NQ503_RS01435

myo-inositol degradation I
1. 2-deoxy-5-keto-D-gluconate 6-phosphate aldolase;5-dehydro-2-deoxyphosphogluconate aldolase, EC 4.1.2.29
   5-dehydro-2-deoxy-D-gluconate 6-phosphate -> glycerone phosphate + 3-oxopropanoate  (system)
   Genes: NQ503_RS14145
2. myo-inositol 2-dehydrogenase, EC 1.1.1.18
   myo-inositol + NAD+ <-> scyllo-inosose + NADH + H+  (system)
   Genes: NQ503_RS13325
   Evidence: PMID 20133360

D-xylose degradation IV
1. 2-dehydro-3-deoxy-D-arabinonate aldolase;2-dehydro-3-deoxy-D-pentonate aldolase, EC 4.1.2.28
   2-dehydro-3-deoxy-D-arabinonate <-> glycolaldehyde + pyruvate  (system)
   Genes: NQ503_RS06900

ethylene glycol biosynthesis (engineered)
1. 2-dehydro-3-deoxy-D-arabinonate aldolase;2-dehydro-3-deoxy-D-pentonate aldolase, EC 4.1.2.28
   2-dehydro-3-deoxy-D-arabinonate <-> glycolaldehyde + pyruvate  (system)
   Genes: NQ503_RS06900

aminopropanol phosphate biosynthesis I
1. L-threonine-O-3-phosphate decarboxylase;threonine-phosphate decarboxylase, EC 4.1.1.81
   L-threonine 3-O-phosphate + H+ -> CO2 + (R)-1-amino-2-propanol O-2-phosphate  (system)
   Genes: WP_005422301.1

gondoate biosynthesis (anaerobic)
1. (2E,11Z)-icosa-2,11-dienoyl-[acp] reductase, EC 1.3.1.9
   2E-11Z-icosa-2-11-dienoyl-ACPs + NADH + H+ -> 11Z-icos-11-enoyl-ACPs + NAD+  (system)
   Genes: fabK

NADH repair
1. NADHX epimerase, EC 5.1.99.6
   (R)-NADHX -> (S)-NADHX  (system)
   Genes: NQ503_RS07860
   Evidence: PMID 21994945

androstenedione degradation
1. CoA-dependent propionaldehyde dehydrogenase;propanal dehydrogenase, EC 1.2.1.87
   CoA + 1-propanal + NAD+ <-> NADH + propanoyl-CoA + H+  (system)
   Genes: NQ503_RS13650

myo-inositol biosynthesis
1. inositol-1(or 4)-monophosphatase;inositol monopohsphatase;inositol-3-phosphate monophosphatase;myo-inositol 3-phosphate monophosphatase;myo-inositol-3-phosphate monophosphatase;inositol monophosphatase, EC 3.1.3.25
   1D-myo-inositol 3-monophosphate + H2O -> myo-inositol + phosphate  (system)
   Genes: WP_005428421.1

iso-bile acids biosynthesis II
1. lithocholate 3alpha-dehydrogenase, EC 1.1.1.392
   lithocholate + NADP+ -> 3-dehydrolithocholate + NADPH + H+  (system)
   Genes: NQ503_RS00670
   Evidence: PMID 3458705
2. deoxycholate 3alpha-dehydrogenase, EC 1.1.1.392
   deoxycholate + NADP+ -> 3-dehydrodeoxycholate + NADPH + H+  (system)
   Genes: NQ503_RS00670

L-asparagine degradation III (mammalian)
1. aspartate aminotransferase;aspartate transaminase, EC 2.6.1.1
   2-oxoglutarate + L-aspartate <-> L-glutamate + oxaloacetate  (system)
   Genes: NQ503_RS13140 or NQ503_RS15205

L-aspartate biosynthesis
1. aspartate aminotransferase;aspartate transaminase, EC 2.6.1.1
   2-oxoglutarate + L-aspartate <-> L-glutamate + oxaloacetate  (system)
   Genes: NQ503_RS13140 or NQ503_RS15205

L-aspartate degradation I
1. aspartate aminotransferase;aspartate transaminase, EC 2.6.1.1
   2-oxoglutarate + L-aspartate <-> L-glutamate + oxaloacetate  (system)
   Genes: NQ503_RS13140 or NQ503_RS15205

L-aspartate degradation II
1. aspartate aminotransferase;aspartate transaminase, EC 2.6.1.1
   2-oxoglutarate + L-aspartate <-> L-glutamate + oxaloacetate  (system)
   Genes: NQ503_RS13140 or NQ503_RS15205

L-glutamate degradation II
1. aspartate aminotransferase;aspartate transaminase, EC 2.6.1.1
   2-oxoglutarate + L-aspartate <-> L-glutamate + oxaloacetate  (system)
   Genes: NQ503_RS13140 or NQ503_RS15205

candicidin biosynthesis
1. acetyl-CoA carboxyltransferase;acetyl-CoA carboxylase;acetyl-CoA carboxytransferase;acetyl/propionyl-coa carboxylase alpha chain;Biotin carboxylase;acetyl CoA carboxytransferase, EC 2.1.3.15
   acetyl-CoA + a [BCCP dimer]-N6-carboxybiotinyl-L-lysine -> malonyl-CoA + a [BCCP dimer]-N6-biotinyl-L-lysine  (system)
   Genes: NQ503_RS09380

glyoxylate assimilation
1. acetyl-CoA carboxyltransferase;acetyl-CoA carboxylase;acetyl-CoA carboxytransferase;acetyl/propionyl-coa carboxylase alpha chain;Biotin carboxylase;acetyl CoA carboxytransferase, EC 2.1.3.15
   acetyl-CoA + a [BCCP dimer]-N6-carboxybiotinyl-L-lysine -> malonyl-CoA + a [BCCP dimer]-N6-biotinyl-L-lysine  (system)
   Genes: NQ503_RS09380
2. biotin carboxylase;Biotin carboxylase, EC 6.3.4.14
   ATP + hydrogencarbonate + a [BCCP dimer]-N6-biotinyl-L-lysine -> ADP + H+ + phosphate + a [BCCP dimer]-N6-carboxybiotinyl-L-lysine  (system)
   Genes: NQ503_RS09380 or NQ503_RS01475

cob(II)yrinate a,c-diamide biosynthesis II (late cobalt incorporation)
1. uroporphyrinogen-III C-methyltransferase;uroporphyrin-III (C2)-methyltransferase;S-adenosyl-L-methionine:uroporphyrinogen-III C-methyltransferase;uroporphyrinogen-III (C2)-methyltransferase
   S-Adenosyl-L-methionine + uroporphyrinogen-III -> S-adenosyl-L-homocysteine + precorrin-1 + H+  (system)
   Genes: cobA
2. uroporphyrinogen-III (C7)-methyltransferase;uroporphyrin-III (C7)-methyltransferase;precorrin-1 C-methyltransferase;S-adenosyl-L-methionine:precorrin-1 C-methyltransferase
   precorrin-1 + S-Adenosyl-L-methionine -> S-adenosyl-L-homocysteine + precorrin-2  (system)
   Genes: cobA

fatty acid biosynthesis (plant mitochondria)
1. malonyl CoA-acyl carrier protein transacylase;[acyl-carrier-protein] S-malonyltransferase;[acp] S-malonyltransferase;malonyl-CoA:ACP transacylase;[acyl-carrier protein] S-malonyltransferase;malonyl CoA-acyl carrier protein transacylase, mitochondrial;malonyl-CoA:[acyl-carrier protein] S-malonyltransferase, EC 2.3.1.86, 2.3.1.85, 2.3.1.39
   Acyl carrier protein + malonyl-CoA -> CoA + Malonyl-acyl-carrierprotein-  (system)
   Genes: fabD

mupirocin biosynthesis
1. malonyl CoA-acyl carrier protein transacylase;[acyl-carrier-protein] S-malonyltransferase;[acp] S-malonyltransferase;malonyl-CoA:ACP transacylase;[acyl-carrier protein] S-malonyltransferase;malonyl CoA-acyl carrier protein transacylase, mitochondrial;malonyl-CoA:[acyl-carrier protein] S-malonyltransferase, EC 2.3.1.86, 2.3.1.85, 2.3.1.39
   Acyl carrier protein + malonyl-CoA -> CoA + Malonyl-acyl-carrierprotein-  (system)
   Genes: fabD

octanoyl-[acyl-carrier protein] biosynthesis (mitochondria, yeast)
1. malonyl CoA-acyl carrier protein transacylase;[acyl-carrier-protein] S-malonyltransferase;[acp] S-malonyltransferase;malonyl-CoA:ACP transacylase;[acyl-carrier protein] S-malonyltransferase;malonyl CoA-acyl carrier protein transacylase, mitochondrial;malonyl-CoA:[acyl-carrier protein] S-malonyltransferase, EC 2.3.1.86, 2.3.1.85, 2.3.1.39
   Acyl carrier protein + malonyl-CoA -> CoA + Malonyl-acyl-carrierprotein-  (system)
   Genes: fabD
2. acetoacetyl-[acp] reductase;acetoacyl-[acp] reductase;acetoacetyl-[acyl-carrier-protein]:NADPH+ oxidoreductase;acetoacetyl-[acyl-carrier protein] reductase;3-oxoacyl-[acyl-carrier-protein] reductase, EC 2.3.1.86, 2.3.1.85, 1.1.1.100
   Acetoacetyl-ACP + NADPH + H+ -> Beta-3-hydroxybutyryl-ACPs + NADP+  (system)
   Genes: fabG

alkane biosynthesis I
1. long-chain-fatty-acidmdash[acyl-carrier-protein] ligase, EC 6.2.1.20
   Acyl carrier protein + ATP + Long-Chain-Fatty-Acids -> AMP + Long-Chain-Acyl-ACPs + diphosphate  (system)
   Genes: NQ503_RS14680

nitrogen fixation I (ferredoxin)
1. nitrogenase, EC 1.18.6.1
   16 ATP + N2 + 8 Reduced-ferredoxins + 16 H2O -> 16 ADP + 2 ammonium + H2 + 8 Oxidized-ferredoxins + 6 H+ + 16 phosphate  (system)
   Genes: NQ503_RS14530

carbon tetrachloride degradation II
1. corrinoid/iron-sulfur protein
   2 carbon tetrachloride + A(H2) -> an oxidized electron carrier + 2 chloride + 2 trichloromethyl radical + 2 H+  (system)
   Genes: acsC or acsD

sucrose degradation V (sucrose alpha-glucosidase)
1. sucrose beta-fructofuranosidase;sucrose alpha-glucosidase;neutral/alkaline invertase;sucrose invertase, EC 3.2.1.26, 3.2.1.48
   sucrose + H2O -> beta-D-fructofuranose + D-Glucose  (system)
   Genes: WP_044926039.1 or WP_144368420.1
2. triose phosphate isomerase;D-glyceraldehyde-3-phosphate aldose-ketose-isomerase;triosephosphate isomerase;triose-phosphate isomerase, EC 5.3.1.1
   D-glyceraldehyde 3-phosphate <-> glycerone phosphate  (system)
   Genes: tpiA or NQ503_RS04855

L-glutamate degradation VII (to butanoate)
1. pyruvate synthase;pyruvate:ferredoxin oxidoreductase;pyruvate ferredoxin oxidoreductase;pyruvate-ferredoxin oxidoreductase, EC 1.2.7.1
   CoA + 2 Oxidized-ferredoxins + pyruvate <-> acetyl-CoA + CO2 + H+ + 2 Reduced-ferredoxins  (system)
   Genes: nifJ

isopropanol biosynthesis (engineered)
1. pyruvate synthase;pyruvate:ferredoxin oxidoreductase;pyruvate ferredoxin oxidoreductase;pyruvate-ferredoxin oxidoreductase, EC 1.2.7.1
   CoA + 2 Oxidized-ferredoxins + pyruvate <-> acetyl-CoA + CO2 + H+ + 2 Reduced-ferredoxins  (system)
   Genes: nifJ

pyruvate fermentation to acetate I
1. pyruvate synthase;pyruvate:ferredoxin oxidoreductase;pyruvate ferredoxin oxidoreductase;pyruvate-ferredoxin oxidoreductase, EC 1.2.7.1
   CoA + 2 Oxidized-ferredoxins + pyruvate <-> acetyl-CoA + CO2 + H+ + 2 Reduced-ferredoxins  (system)
   Genes: nifJ

pyruvate fermentation to acetate III
1. pyruvate synthase;pyruvate:ferredoxin oxidoreductase;pyruvate ferredoxin oxidoreductase;pyruvate-ferredoxin oxidoreductase, EC 1.2.7.1
   CoA + 2 Oxidized-ferredoxins + pyruvate <-> acetyl-CoA + CO2 + H+ + 2 Reduced-ferredoxins  (system)
   Genes: nifJ

pyruvate fermentation to acetate VI
1. pyruvate synthase;pyruvate:ferredoxin oxidoreductase;pyruvate ferredoxin oxidoreductase;pyruvate-ferredoxin oxidoreductase, EC 1.2.7.1
   CoA + 2 Oxidized-ferredoxins + pyruvate <-> acetyl-CoA + CO2 + H+ + 2 Reduced-ferredoxins  (system)
   Genes: nifJ

pyruvate fermentation to acetate VII
1. pyruvate synthase;pyruvate:ferredoxin oxidoreductase;pyruvate ferredoxin oxidoreductase;pyruvate-ferredoxin oxidoreductase, EC 1.2.7.1
   CoA + 2 Oxidized-ferredoxins + pyruvate <-> acetyl-CoA + CO2 + H+ + 2 Reduced-ferredoxins  (system)
   Genes: nifJ

pyruvate fermentation to acetone
1. pyruvate synthase;pyruvate:ferredoxin oxidoreductase;pyruvate ferredoxin oxidoreductase;pyruvate-ferredoxin oxidoreductase, EC 1.2.7.1
   CoA + 2 Oxidized-ferredoxins + pyruvate <-> acetyl-CoA + CO2 + H+ + 2 Reduced-ferredoxins  (system)
   Genes: nifJ

pyruvate fermentation to butanoate
1. pyruvate synthase;pyruvate:ferredoxin oxidoreductase;pyruvate ferredoxin oxidoreductase;pyruvate-ferredoxin oxidoreductase, EC 1.2.7.1
   CoA + 2 Oxidized-ferredoxins + pyruvate <-> acetyl-CoA + CO2 + H+ + 2 Reduced-ferredoxins  (system)
   Genes: nifJ

pyruvate fermentation to ethanol III
1. pyruvate synthase;pyruvate:ferredoxin oxidoreductase;pyruvate ferredoxin oxidoreductase;pyruvate-ferredoxin oxidoreductase, EC 1.2.7.1
   CoA + 2 Oxidized-ferredoxins + pyruvate <-> acetyl-CoA + CO2 + H+ + 2 Reduced-ferredoxins  (system)
   Genes: nifJ

reductive monocarboxylic acid cycle
1. pyruvate synthase;pyruvate:ferredoxin oxidoreductase;pyruvate ferredoxin oxidoreductase;pyruvate-ferredoxin oxidoreductase, EC 1.2.7.1
   CoA + 2 Oxidized-ferredoxins + pyruvate <-> acetyl-CoA + CO2 + H+ + 2 Reduced-ferredoxins  (system)
   Genes: nifJ
2. pyruvate formate-lyase;pyruvate formate lyase, EC 2.3.1.54
   acetyl-CoA + formate <-> CoA + pyruvate  (system)
   Genes: pflB

L-ascorbate degradation IV
1. L-idonate 5-dehydrogenase, EC 1.1.1.366
   L-idonate + NAD+ -> 5-dehydro-D-gluconate + NADH + H+  (system)
   Genes: NQ503_RS14205
   Evidence: PMID 9658018

heptadecane biosynthesis
1. stearatemdash[acyl-carrier-protein] ligase, EC 6.2.1.20
   Acyl carrier protein + ATP + stearate -> AMP + diphosphate + Stearoyl-[acyl-carrier protein]  (system)
   Genes: NQ503_RS14680
   Evidence: PMID 794875

8-amino-7-oxononanoate biosynthesis I
1. 3-oxo-glutaryl-[acp] methyl ester reductase, EC 1.1.1.100
   3-Ketoglutaryl-ACP-methyl-ester + NADPH + H+ -> 3-Hydroxyglutaryl-ACP-methyl-ester + NADP+  (system)
   Genes: fabG
2. 3-oxo-pimeloyl-[acp] methyl ester reductase, EC 1.1.1.100
   3-Ketopimeloyl-ACP-methyl-esters + NADPH + H+ -> 3-hydroxypimeloyl-ACP-methyl-esters + NADP+  (system)
   Genes: fabG

thioredoxin pathway
1. thioredoxin reductase, EC 1.8.1.9
   NADPH + Ox-Thioredoxin + H+ -> NADP+ + Red-Thioredoxin  (system)
   Genes: trxB or trxB or NQ503_RS11650

gallate biosynthesis
1. 3-dehydroquinate dehydratase, EC 4.2.1.10
   3-dehydroquinate <-> 3-dehydroshikimate + H2O  (system)
   Genes: aroD

quinate degradation I
1. 3-dehydroquinate dehydratase, EC 4.2.1.10
   3-dehydroquinate <-> 3-dehydroshikimate + H2O  (system)
   Genes: aroD

quinate degradation II
1. 3-dehydroquinate dehydratase, EC 4.2.1.10
   3-dehydroquinate <-> 3-dehydroshikimate + H2O  (system)
   Genes: aroD

melamine degradation
1. ammeline aminohydrolase;ammeline deaminase, EC 3.5.4.45
   ammeline + H2O -> ammonium + ammelide  (system)
   Genes: NQ503_RS03180

L-selenocysteine biosynthesis I (bacteria)
1. selenide, water dikinase;selenophosphate synthetase, EC 2.7.9.3
   ATP + selenide + H2O -> AMP + phosphate + selenophosphate  (system)
   Genes: selD
2. seryl-tRNAsec synthetase;L-serine:tRNASec ligase (AMP-forming), EC 6.1.1.11
   ATP + L-serine + ALA-tRNAs -> AMP + L-seryl-SEC-tRNAs + diphosphate  (system)
   Genes: serS

L-selenocysteine biosynthesis II (archaea and eukaryotes)
1. selenide, water dikinase;selenophosphate synthetase, EC 2.7.9.3
   ATP + selenide + H2O -> AMP + phosphate + selenophosphate  (system)
   Genes: selD
2. seryl-tRNAsec synthetase;L-serine:tRNASec ligase (AMP-forming), EC 6.1.1.11
   ATP + L-serine + ALA-tRNAs -> AMP + L-seryl-SEC-tRNAs + diphosphate  (system)
   Genes: serS

poly(ribitol phosphate) wall teichoic acid biosynthesis I (B. subtilis)
1. glycerol-3-phosphate cytidylyltransferase, EC 2.7.7.39
   CTP + sn-glycerol 3-phosphate + H+ -> CDP-glycerol + diphosphate  (system)
   Genes: tagD
2. teichoic acid transporter
   ATP + H2O -> ADP + H+ + phosphate  (system)
   Genes: NQ503_RS03455 or NQ503_RS01525

poly(ribitol phosphate) wall teichoic acid biosynthesis II (S. aureus)
1. glycerol-3-phosphate cytidylyltransferase, EC 2.7.7.39
   CTP + sn-glycerol 3-phosphate + H+ -> CDP-glycerol + diphosphate  (system)
   Genes: tagD

acetan biosynthesis
1. undecaprenyl-phosphate glucose phosphotransferase, EC 2.7.8.31
   UDP-alpha-D-glucose + di-trans,octa-cis-undecaprenyl phosphate -> alpha-D-glucopyranosyl-diphosphoundecaprenol + UMP  (system)
   Genes: NQ503_RS03495

xanthan biosynthesis
1. undecaprenyl-phosphate glucose phosphotransferase, EC 2.7.8.31
   UDP-alpha-D-glucose + di-trans,octa-cis-undecaprenyl phosphate -> alpha-D-glucopyranosyl-diphosphoundecaprenol + UMP  (system)
   Genes: NQ503_RS03495

juvenile hormone III biosynthesis I
1. farnesyl diphosphate phosphohydrolase;farnesyl diphosphate phosphatase, EC 3.6.1.68
   (2E,6E)-farnesyl diphosphate + H2O -> (2E,6E)-farnesyl phosphate + H+ + phosphate  (system)
   Genes: WP_044924768.1
   Evidence: PMID 19168029

4-coumarate degradation (anaerobic)
1. 4-hydroxybenzoyl-CoA reductase, EC 1.3.7.9
   4-hydroxybenzoyl-CoA + 2 H+ + Reduced-2-4Fe-4S-Ferredoxins -> benzoyl-CoA + Oxidized-2-4Fe-4S-Ferredoxins + H2O  (system)
   Genes: NQ503_RS06690

4-ethylphenol degradation (anaerobic)
1. 4-hydroxybenzoyl-CoA reductase, EC 1.3.7.9
   4-hydroxybenzoyl-CoA + 2 H+ + Reduced-2-4Fe-4S-Ferredoxins -> benzoyl-CoA + Oxidized-2-4Fe-4S-Ferredoxins + H2O  (system)
   Genes: NQ503_RS06690

phenol degradation II (anaerobic)
1. 4-hydroxybenzoyl-CoA reductase, EC 1.3.7.9
   4-hydroxybenzoyl-CoA + 2 H+ + Reduced-2-4Fe-4S-Ferredoxins -> benzoyl-CoA + Oxidized-2-4Fe-4S-Ferredoxins + H2O  (system)
   Genes: NQ503_RS06690

(R)-cysteate degradation
1. cysteate aminotransferase;L-cysteate aminotransferase, EC 2.6.1.1
   2-oxoglutarate + L-cysteate <-> 3-sulfopyruvate + L-glutamate  (system)
   Genes: NQ503_RS13140

coenzyme M biosynthesis II
1. cysteate aminotransferase;L-cysteate aminotransferase, EC 2.6.1.1
   2-oxoglutarate + L-cysteate <-> 3-sulfopyruvate + L-glutamate  (system)
   Genes: NQ503_RS13140

sulfolactate degradation III
1. cysteate aminotransferase;L-cysteate aminotransferase, EC 2.6.1.1
   2-oxoglutarate + L-cysteate <-> 3-sulfopyruvate + L-glutamate  (system)
   Genes: NQ503_RS13140

reductive acetyl coenzyme A pathway II (autotrophic methanogens)
1. CO-methylating acetyl-CoA synthase;acetyl-CoA decarbonylase, EC 2.3.1.169
   acetyl-CoA + Co(I)FeSP + H+ <-> carbon monoxide + CoA + CH3-Co(III)FeSP  (system)
   Genes: acsB or acsB

sulfur reduction III
1. NAD(P)H sulfur oxidoreductase, EC 1.8.1.18
   S0 + NADH-P-OR-NOP + H+ -> hydrogen sulfide + NAD(P)+  (system)
   Genes: NQ503_RS00685

L-asparagine biosynthesis III (tRNA-dependent)
1. aspartyl-tRNAAsn synthetase, EC 6.1.1.23
   ASN-tRNAs + ATP + L-aspartate -> AMP + L-aspartyl-tRNAAsn + diphosphate  (system)
   Genes: aspS

gamma-glutamyl cycle
1. cysteinylglycine dipeptidase;Cys-Gly metallodipeptidase, EC 3.4.13.18
   L-cysteinylglycine + H2O -> L-cysteine + glycine  (system)
   Genes: NQ503_RS09185

glutathione degradation (DUG pathway - yeast)
1. cysteinylglycine dipeptidase;Cys-Gly metallodipeptidase, EC 3.4.13.18
   L-cysteinylglycine + H2O -> L-cysteine + glycine  (system)
   Genes: NQ503_RS09185

glutaminyl-tRNAgln biosynthesis via transamidation
1. glutamyl-tRNAGln synthetase, EC 6.1.1.24
   ATP + GLN-tRNAs + L-glutamate -> AMP + L-glutamyl-tRNAGln + diphosphate  (system)
   Genes: gltX
2. aspartyl-tRNAAsn amidotransferase;glutamyl-tRNA(Gln) amidotransferase;glutamyl-tRNAGln amidotransferase, EC 6.3.5.7
   ATP + L-glutamine + L-glutamyl-tRNAGln + H2O -> ADP + Charged-GLN-tRNAs + L-glutamate + H+ + phosphate  (system)
   Genes: gatA or gatB

adenosylcobinamide-GDP biosynthesis from cobyrinate a,c-diamide
1. adenosyl-cobyrate synthase;adenosyl-cobyric acid synthase, EC 6.3.5.10
   4 ATP + adenosyl-cob(III)yrinate a,c-diamide + 4 L-glutamine + 4 H2O -> 4 ADP + adenosylcobyrate + 4 L-glutamate + 4 H+ + 4 phosphate  (system)
   Genes: NQ503_RS10575
2. adenosylcobinamide-phosphate synthase, EC 6.3.1.10
   ATP + adenosylcobyrate + (R)-1-amino-2-propanol O-2-phosphate -> adenosyl-cobinamide phosphate + ADP + H+ + phosphate  (system)
   Genes: WP_022389372.1

adenosylcobinamideGDP salvage from cobinamide II
1. adenosylcobinamide-phosphate synthase, EC 6.3.1.10
   ATP + adenosylcobyrate + (R)-1-amino-2-propanol O-2-phosphate -> adenosyl-cobinamide phosphate + ADP + H+ + phosphate  (system)
   Genes: WP_022389372.1

superpathway of adenosylcobalamin salvage from cobinamide II
1. adenosylcobinamide-phosphate synthase, EC 6.3.1.10
   ATP + adenosylcobyrate + (R)-1-amino-2-propanol O-2-phosphate -> adenosyl-cobinamide phosphate + ADP + H+ + phosphate  (system)
   Genes: WP_022389372.1

L-tyrosine biosynthesis II
1. arogenate dehydrogenase, EC 1.3.1.78
   L-arogenate + NADP+ -> CO2 + NADPH + L-tyrosine  (system)
   Genes: NQ503_RS09535

L-lysine biosynthesis V
1. [LysW]-L-L-2-aminoadipate 6-kinase;[LysW]-L-2aminoadipate 6-kinase;[LysW]-L-2-aminoadipate 6-kinase
   ATP + C-terminal-L-glutamyl-gamma-L-alpha-aminoadipate(3-) -> ADP + C-terminal-L-glutamyl-gamma-L-alpha-aminoadipate 6-phosphate(4-)  (system)
   Genes: argB
2. [LysW]-L-2-aminoadipate 6-phosphate reductase
   C-terminal-L-glutamyl-gamma-L-alpha-aminoadipate 6-phosphate(4-) + NADPH + H+ -> C-terminal-L-glutamyl-gamma-L-alpha-aminoadipate semialdehyde(2-) + NADP+ + phosphate  (system)
   Genes: argC

stachyose degradation
1. raffinose alpha-galactosidase;raffinose galactohydrolase
   raffinose + H2O -> alpha-D-galactopyranose + sucrose  (system)
   Genes: NQ503_RS16400
   Evidence: PMID 16662141
2. UDP-glucose 4-epimerase;UDP-galactose 4-epimerase;UDP-D-glucose/UDP-D-galactose 4-epimerase;UDP-glucose-4-epimerase, EC 5.1.3.2
   UDP-alpha-D-glucose <-> UDP-alpha-D-galactose  (system)
   Genes: galE

cis-zeatin biosynthesis
1. tRNA dimethylallyltransferase, EC 2.5.1.75
   dimethylallyl diphosphate + 16S -rRNA adenine -> 2-methylthio-N-dimethylallyladenosine37 in tRNA + diphosphate  (system)
   Genes: miaA

queuosine biosynthesis
1. tRNA preQ134 S-adenosylmethionine ribosyltransferase-isomerase, EC 2.4.99.17
   S-Adenosyl-L-methionine + a 7-aminomethyl-7-deazaguanine at position 34 of a tRNA containing GUN anticodon -> adenine + L-methionine + H+ + a tRNA epoxyqueuosine  (system)
   Genes: queA
2. epoxyqueuosine reductase, EC 1.17.99.6
   A(H2) + a tRNA epoxyqueuosine -> an oxidized electron carrier + H2O + a queuosine34 in tRNA  (system)
   Genes: NQ503_RS10695

indole-3-acetate activation I
1. indole-3-acetyl-L-alanine hydrolase
   indole-3-acetyl-L-alanine + H2O -> (indol-3-yl)acetate + L-alanine  (system)
   Genes: NQ503_RS02835

NAD/NADP-NADH/NADPH cytosolic interconversion (yeast)
1. isocitrate dehydrogenase;NADP-dependent isocitrate dehydrogenase;NADP+-dependent isocitrate dehydrogenase, EC 1.1.1.42
   NADP+ + D-threo-isocitrate <-> 2-oxoglutarate + CO2 + NADPH  (system)
   Genes: NQ503_RS07845
2. NAD kinase;NAD(+) kinase, EC 2.7.1.23
   ATP + NAD+ -> ADP + NADP+ + H+  (system)
   Genes: NQ503_RS04755

L-homomethionine biosynthesis
1. 2-oxo-5-methylthiopentanoate aminotransferase
   5-(methylsulfanyl)-2-oxopentanoate + Amino-Acids-20 <-> 2-Oxo-carboxylates + L-homomethionine  (system)
   Genes: WP_044926127.1

UMP biosynthesis I
1. carbamoyl phosphate synthase;carbamoyl-phosphate synthetase;carbamoyl phosphate synthetase;glutamine-dependent carbamoyl-phosphate synthase;carbamoyl-phosphate synthase (glutamine-hydrolysing), EC 6.3.5.5
   2 ATP + L-glutamine + hydrogencarbonate + H2O -> 2 ADP + carbamoyl phosphate + L-glutamate + 2 H+ + phosphate  (system)
   Genes: carB or NQ503_RS03575
2. orotate phosphoribosyltransferase, EC 2.4.2.10
   orotidine 5'-phosphate + diphosphate <-> orotate + 5-phospho-alpha-D-ribose 1-diphosphate  (system)
   Genes: pyrE